AGORA2 Arcobacter butzleri 7h1h: Pyrimidine catabolism
Organism: Arcobacter butzleri 7h1h
10 reactions and 7 genes.

1. ATP:2-deoxy-5-hydroxymethylcytidine-5-diphosphate phosphotransferase
   2-Deoxy-5-hydroxymethylcytidine-5-diphosphate + ATP <=> 2-Deoxy-5-hydroxymethylcytidine-5-triphosphate + ADP  (cytosol)
   Genes: WP_004510347.1

2. Cytidine Deaminase, EC 3.5.4.5
   Cytidine + H2O + H+ => Ammonium + Uridine  (cytosol)
   Genes: A7H1H_RS03095

3. dCMP deaminase irreversible
   dCMP + H2O + H+ => dUMP + Ammonium  (cytosol)
   Genes: WP_004510079.1

4. 5-Nucleotidase (dUMP), EC 3.1.3.5, 3.1.3.89
   dUMP + H2O => Deoxyuridine + phosphate  (cytosol)
   Genes: A7H1H_RS10905

5. Deoxycytidine Deaminase, EC 3.5.4.5
   Deoxycytidine + H2O + H+ => Deoxyuridine + Ammonium  (cytosol)
   Genes: A7H1H_RS03095

6. Dihydropyrimidinase (5, 6-Dihydrouracil), EC 3.5.2.2
   5,6-dihydrouracil + H2O => N-carbamoyl-beta-alaninate + H+  (cytosol)
   Genes: A7H1H_RS07300

7. DUTP Diphosphatase, EC 3.6.1.-, 3.6.1.23, 3.6.1.9
   dUTP + H2O => dUMP + H+ + Diphosphate  (cytosol)
   Genes: A7H1H_RS09015

8. 5, 6-Dihydrouracil:NAD+ Oxidoreductase, EC 1.3.1.1
   5,6-dihydrouracil + NAD+ => H+ + NADH + uracil  (cytosol)
   Genes: WP_020847969.1

9. 5, 6-Dihydrothymine:NAD+ Oxidoreductase, EC 1.3.1.1
   H+ + NADH + Thymine => 5,6-dihydrothymine + NAD+  (cytosol)
   Genes: WP_020847969.1

10. Dihydropyrimidinase (Dihydrothymine), EC 3.5.2.2
   5,6-dihydrothymine + H2O => 3-Ureidoisobutyrate + H+  (cytosol)
   Genes: A7H1H_RS07300

Genes: WP_004510347.1, A7H1H_RS03095, WP_004510079.1, A7H1H_RS07300, A7H1H_RS09015, A7H1H_RS10905, WP_020847969.1